Transport reactions in Homo sapiens (part 8 of 15)
Subsystem of ecModel_batch (SysBioChalmers/EnzymeConstrained_humanModels), a genome-scale metabolic model of Homo sapiens. It holds 3306 reactions and 361 genes.

1598. HMR_5895
   histidine [cytosol] + Na+ [extracellular] + threonine [extracellular] → histidine [extracellular] + Na+ [cytosol] + threonine [cytosol]
   Genes: SLC7A6

1599. (reversible) (HMR_5509_REV)
   serine [extracellular] + threonine [cytosol] → serine [cytosol] + threonine [extracellular]
   Genes: SLC7A5

1600. HMR_5896
   citrulline [cytosol] + Na+ [extracellular] + threonine [extracellular] → citrulline [extracellular] + Na+ [cytosol] + threonine [cytosol]
   Genes: SLC7A6

1601. (reversible) (HMR_5520_REV)
   methionine [extracellular] + threonine [cytosol] → methionine [cytosol] + threonine [extracellular]
   Genes: SLC7A5

1602. (reversible) (HMR_5530_REV)
   threonine [extracellular] + tryptophan [cytosol] → threonine [cytosol] + tryptophan [extracellular]
   Genes: SLC7A5 or ABCA1

1603. (reversible) (HMR_5539_REV)
   phenylalanine [extracellular] + threonine [cytosol] → phenylalanine [cytosol] + threonine [extracellular]
   Genes: SLC7A5 or ABCA1

1604. (reversible) (HMR_5547_REV)
   threonine [extracellular] + tyrosine [cytosol] → threonine [cytosol] + tyrosine [extracellular]
   Genes: SLC7A5

1605. (reversible) (HMR_5554_REV)
   cysteine [extracellular] + threonine [cytosol] → cysteine [cytosol] + threonine [extracellular]
   Genes: SLC7A5

1606. (reversible) (HMR_5572_REV)
   threonine [extracellular] + valine [cytosol] → threonine [cytosol] + valine [extracellular]
   Genes: SLC7A5

1607. (reversible) (HMR_5560_REV)
   leucine [extracellular] + threonine [cytosol] → leucine [cytosol] + threonine [extracellular]
   Genes: SLC7A5

1608. (reversible) (HMR_5569_REV)
   asparagine [extracellular] + threonine [cytosol] → asparagine [cytosol] + threonine [extracellular]
   Genes: SLC7A5

1609. (reversible) (HMR_5575_REV)
   homoserine [extracellular] + threonine [cytosol] → homoserine [cytosol] + threonine [extracellular]
   Genes: SLC7A5

1610. (reversible) (HMR_5576_REV)
   isoleucine [extracellular] + threonine [cytosol] → isoleucine [cytosol] + threonine [extracellular]
   Genes: SLC7A5

1611. HMR_5314
   Na+ [extracellular] + valine [extracellular] → Na+ [cytosol] + valine [cytosol]
   Genes: SLC6A15

1612. HMR_5089
   valine [cytosol] → valine [extracellular]
   Genes: (SLC7A8 and SLC3A2) or SLC7A2 or SLC7A5 or SLC36A1 or SLC7A1 or SLC43A1 or SLC7A7 or SLC43A2

1613. HMR_5529
   tryptophan [cytosol] + valine [extracellular] → tryptophan [extracellular] + valine [cytosol]
   Genes: SLC7A5 or ABCA1

1614. HMR_5668
   Na+ [extracellular] + tryptophan [extracellular] + tyrosine [cytosol] → Na+ [cytosol] + tryptophan [cytosol] + tyrosine [extracellular]
   Genes: SLC7A6 or SLC7A5

1615. HMR_5697
   Na+ [extracellular] + tryptophan [cytosol] + tyrosine [extracellular] → Na+ [cytosol] + tryptophan [extracellular] + tyrosine [cytosol]
   Genes: SLC7A6

1616. HMR_5673
   Na+ [extracellular] + tryptophan [extracellular] + valine [cytosol] → Na+ [cytosol] + tryptophan [cytosol] + valine [extracellular]
   Genes: SLC7A6 or SLC7A5

1617. HMR_5772
   Na+ [extracellular] + tryptophan [cytosol] + valine [extracellular] → Na+ [cytosol] + tryptophan [extracellular] + valine [cytosol]
   Genes: SLC7A6

1618. HMR_5853
   arginine [cytosol] + Na+ [extracellular] + tryptophan [extracellular] → arginine [extracellular] + Na+ [cytosol] + tryptophan [cytosol]
   Genes: SLC7A6

1619. Transport of 3-Hydroxy-L-Kynurenine (HKYNRtr)
   tryptophan [cytosol] + 3-hydroxy-L-kynurenine [extracellular] → 3-hydroxy-L-kynurenine [cytosol] + tryptophan [extracellular]
   Genes: SLC7A5

1620. Transport of 3-Hydroxy-L-Kynurenine (reversible) (HKYNRtr_REV)
   3-hydroxy-L-kynurenine [cytosol] + tryptophan [extracellular] → tryptophan [cytosol] + 3-hydroxy-L-kynurenine [extracellular]
   Genes: SLC7A5

1621. (reversible) (HMR_5462_REV)
   glycine [extracellular] + tryptophan [cytosol] → glycine [cytosol] + tryptophan [extracellular]
   Genes: SLC7A5

1622. HMR_5854
   Na+ [extracellular] + ornithine [cytosol] + tryptophan [extracellular] → Na+ [cytosol] + ornithine [extracellular] + tryptophan [cytosol]
   Genes: SLC7A6

1623. (reversible) (HMR_5501_REV)
   serine [extracellular] + tryptophan [cytosol] → serine [cytosol] + tryptophan [extracellular]
   Genes: SLC7A5

1624. HMR_5856
   citrulline [cytosol] + Na+ [extracellular] + tryptophan [extracellular] → citrulline [extracellular] + Na+ [cytosol] + tryptophan [cytosol]
   Genes: SLC7A6

1625. (reversible) (HMR_5512_REV)
   methionine [extracellular] + tryptophan [cytosol] → methionine [cytosol] + tryptophan [extracellular]
   Genes: SLC7A5

1626. (reversible) (HMR_5080_REV)
   tryptophan [extracellular] → tryptophan [cytosol]
   Genes: (SLC7A8 and SLC3A2) or SLC7A2 or SLC7A5 or SLC36A1 or SLC7A1 or SLC43A1 or SLC7A7 or SLC43A2

1627. (reversible) (HMR_5524_REV)
   tryptophan [extracellular] + tyrosine [cytosol] → tryptophan [cytosol] + tyrosine [extracellular]
   Genes: SLC7A5

1628. HMR_5703
   Na+ [extracellular] + tyrosine [extracellular] + valine [cytosol] → Na+ [cytosol] + tyrosine [cytosol] + valine [extracellular]
   Genes: SLC7A6

1629. HMR_5074
   tyrosine [cytosol] → tyrosine [extracellular]
   Genes: (SLC7A8 and SLC3A2) or SLC7A2 or SLC7A5 or SLC36A1 or SLC7A1 or SLC43A1 or SLC7A7 or SLC43A2

1630. HMR_5862
   lysine [cytosol] + Na+ [extracellular] + tyrosine [extracellular] → lysine [extracellular] + Na+ [cytosol] + tyrosine [cytosol]
   Genes: SLC7A6

1631. HMR_5546
   tyrosine [cytosol] + valine [extracellular] → tyrosine [extracellular] + valine [cytosol]
   Genes: SLC7A5

1632. HMR_5863
   arginine [cytosol] + Na+ [extracellular] + tyrosine [extracellular] → arginine [extracellular] + Na+ [cytosol] + tyrosine [cytosol]
   Genes: SLC7A6

1633. HMR_5774
   Na+ [extracellular] + tyrosine [cytosol] + valine [extracellular] → Na+ [cytosol] + tyrosine [extracellular] + valine [cytosol]
   Genes: SLC7A6

1634. HMR_5864
   Na+ [extracellular] + ornithine [cytosol] + tyrosine [extracellular] → Na+ [cytosol] + ornithine [extracellular] + tyrosine [cytosol]
   Genes: SLC7A6

1635. Vesicular Transport (r1078)
   tyrosine [cytosol] → tyrosine [mitochondria]

1636. (reversible) (HMR_5464_REV)
   glycine [extracellular] + tyrosine [cytosol] → glycine [cytosol] + tyrosine [extracellular]
   Genes: SLC7A5

1637. HMR_5865
   histidine [cytosol] + Na+ [extracellular] + tyrosine [extracellular] → histidine [extracellular] + Na+ [cytosol] + tyrosine [cytosol]
   Genes: SLC7A6

1638. (reversible) (HMR_5478_REV)
   alanine [extracellular] + tyrosine [cytosol] → alanine [cytosol] + tyrosine [extracellular]
   Genes: SLC7A5

1639. HMR_5866
   citrulline [cytosol] + Na+ [extracellular] + tyrosine [extracellular] → citrulline [extracellular] + Na+ [cytosol] + tyrosine [cytosol]
   Genes: SLC7A6

1640. (reversible) (HMR_5491_REV)
   glutamine [extracellular] + tyrosine [cytosol] → glutamine [cytosol] + tyrosine [extracellular]
   Genes: SLC7A5

1641. (reversible) (HMR_5074_REV)
   tyrosine [extracellular] → tyrosine [cytosol]
   Genes: (SLC7A8 and SLC3A2) or SLC7A2 or SLC7A5 or SLC36A1 or SLC7A1 or SLC43A1 or SLC7A7 or SLC43A2

1642. (reversible) (HMR_5503_REV)
   serine [extracellular] + tyrosine [cytosol] → serine [cytosol] + tyrosine [extracellular]
   Genes: SLC7A5

1643. (reversible) (HMR_5546_REV)
   tyrosine [extracellular] + valine [cytosol] → tyrosine [cytosol] + valine [extracellular]
   Genes: SLC7A5

1644. (reversible) (HMR_5514_REV)
   methionine [extracellular] + tyrosine [cytosol] → methionine [cytosol] + tyrosine [extracellular]
   Genes: SLC7A5

1645. (reversible) (HMR_5542_REV)
   cysteine [extracellular] + tyrosine [cytosol] → cysteine [cytosol] + tyrosine [extracellular]
   Genes: SLC7A5

1646. (reversible) (HMR_5543_REV)
   leucine [extracellular] + tyrosine [cytosol] → leucine [cytosol] + tyrosine [extracellular]
   Genes: SLC7A5

1647. HMR_5887
   lysine [cytosol] + Na+ [extracellular] + valine [extracellular] → lysine [extracellular] + Na+ [cytosol] + valine [cytosol]
   Genes: SLC7A6

1648. (reversible) (HMR_5469_REV)
   glycine [extracellular] + valine [cytosol] → glycine [cytosol] + valine [extracellular]
   Genes: SLC7A5

1649. HMR_5888
   arginine [cytosol] + Na+ [extracellular] + valine [extracellular] → arginine [extracellular] + Na+ [cytosol] + valine [cytosol]
   Genes: SLC7A6

1650. (reversible) (HMR_5483_REV)
   alanine [extracellular] + valine [cytosol] → alanine [cytosol] + valine [extracellular]
   Genes: SLC7A5

1651. HMR_5889
   Na+ [extracellular] + ornithine [cytosol] + valine [extracellular] → Na+ [cytosol] + ornithine [extracellular] + valine [cytosol]
   Genes: SLC7A6

1652. (reversible) (HMR_5496_REV)
   glutamine [extracellular] + valine [cytosol] → glutamine [cytosol] + valine [extracellular]
   Genes: SLC7A5

1653. HMR_5890
   histidine [cytosol] + Na+ [extracellular] + valine [extracellular] → histidine [extracellular] + Na+ [cytosol] + valine [cytosol]
   Genes: SLC7A6

1654. (reversible) (HMR_5508_REV)
   serine [extracellular] + valine [cytosol] → serine [cytosol] + valine [extracellular]
   Genes: SLC7A5

1655. HMR_5891
   citrulline [cytosol] + Na+ [extracellular] + valine [extracellular] → citrulline [extracellular] + Na+ [cytosol] + valine [cytosol]
   Genes: SLC7A6

1656. (reversible) (HMR_5519_REV)
   methionine [extracellular] + valine [cytosol] → methionine [cytosol] + valine [extracellular]
   Genes: SLC7A5

1657. (reversible) (HMR_5089_REV)
   valine [extracellular] → valine [cytosol]
   Genes: (SLC7A8 and SLC3A2) or SLC7A2 or SLC7A5 or SLC36A1 or SLC7A1 or SLC43A1 or SLC7A7 or SLC43A2

1658. (reversible) (HMR_5529_REV)
   tryptophan [extracellular] + valine [cytosol] → tryptophan [cytosol] + valine [extracellular]
   Genes: SLC7A5 or ABCA1

1659. (reversible) (HMR_5538_REV)
   phenylalanine [extracellular] + valine [cytosol] → phenylalanine [cytosol] + valine [extracellular]
   Genes: SLC7A5 or ABCA1

1660. (reversible) (HMR_5553_REV)
   cysteine [extracellular] + valine [cytosol] → cysteine [cytosol] + valine [extracellular]
   Genes: SLC7A5

1661. (reversible) (HMR_5559_REV)
   leucine [extracellular] + valine [cytosol] → leucine [cytosol] + valine [extracellular]
   Genes: SLC7A5

1662. (reversible) (HMR_5568_REV)
   asparagine [extracellular] + valine [cytosol] → asparagine [cytosol] + valine [extracellular]
   Genes: SLC7A5

1663. (reversible) (HMR_5573_REV)
   homoserine [extracellular] + valine [cytosol] → homoserine [cytosol] + valine [extracellular]
   Genes: SLC7A5

1664. (reversible) (HMR_5574_REV)
   isoleucine [extracellular] + valine [cytosol] → isoleucine [cytosol] + valine [extracellular]
   Genes: SLC7A5

1665. HMR_6375
   Na+ [extracellular] + serine [extracellular] → Na+ [cytosol] + serine [cytosol]
   Genes: SLC6A15 or SLC38A2

1666. HMR_6381
   H+ [cytosol] + Na+ [extracellular] + serine [extracellular] → H+ [extracellular] + Na+ [cytosol] + serine [cytosol]
   Genes: SLC38A2

1667. HMR_6301
   lysine [mitochondria] + ornithine [cytosol] + H+ [inner mitochondria] → H+ [mitochondria] + lysine [cytosol] + ornithine [mitochondria]
   Genes: SLC25A15

1668. HMR_6302
   lysine [cytosol] + ornithine [mitochondria] + H+ [inner mitochondria] → H+ [mitochondria] + lysine [mitochondria] + ornithine [cytosol]
   Genes: SLC25A15

1669. HMR_6321
   H+ [cytosol] + lysine [mitochondria] → H+ [mitochondria] + lysine [cytosol]
   Genes: SLC25A15

1670. HMR_6307
   arginine [mitochondria] + ornithine [cytosol] + H+ [inner mitochondria] → arginine [cytosol] + H+ [mitochondria] + ornithine [mitochondria]
   Genes: SLC25A15

1671. HMR_6308
   arginine [cytosol] + ornithine [mitochondria] + H+ [inner mitochondria] → arginine [mitochondria] + H+ [mitochondria] + ornithine [cytosol]
   Genes: SLC25A15

1672. HMR_6324
   arginine [mitochondria] + H+ [cytosol] → arginine [cytosol] + H+ [mitochondria]
   Genes: SLC25A15

1673. HMR_6323
   arginine [cytosol] + H+ [inner mitochondria] → arginine [mitochondria] + H+ [mitochondria]
   Genes: SLC25A15

1674. Arginine Mitochondrial Transport via Ornithine Carrier (reversible) (ARGtm_REV), EC 4.3.2.1
   arginine [mitochondria] + H+ [cytosol] → arginine [cytosol] + H+ [mitochondria]
   Genes: SLC25A15

1675. Arginine Mitochondrial Transport via Ornithine Carrier (ARGtm), EC 4.3.2.1
   arginine [cytosol] + H+ [mitochondria] → arginine [mitochondria] + H+ [cytosol]
   Genes: SLC25A15

1676. HMR_6314
   histidine [mitochondria] + ornithine [cytosol] + H+ [inner mitochondria] → H+ [mitochondria] + histidine [cytosol] + ornithine [mitochondria]
   Genes: SLC25A15

1677. HMR_6313
   H+ [cytosol] + histidine [cytosol] + ornithine [mitochondria] → H+ [mitochondria] + histidine [mitochondria] + ornithine [cytosol]
   Genes: SLC25A15

1678. HMR_6317
   citrulline [mitochondria] + ornithine [cytosol] + H+ [inner mitochondria] → citrulline [cytosol] + H+ [mitochondria] + ornithine [mitochondria]
   Genes: SLC25A15

1679. HMR_6318
   citrulline [cytosol] + H+ [cytosol] + ornithine [mitochondria] → citrulline [mitochondria] + H+ [mitochondria] + ornithine [cytosol]
   Genes: SLC25A15

1680. HMR_6327
   citrulline [mitochondria] + H+ [inner mitochondria] → citrulline [cytosol] + H+ [mitochondria]
   Genes: SLC25A15

1681. Citrulline Mitochondrial Transport via Proton Antiport (reversible) (CITRtm_REV), EC 3.2.1.14
   citrulline [cytosol] → citrulline [mitochondria]
   Genes: SLC25A15

1682. Citrulline Mitochondrial Transport via Proton Antiport (CITRtm), EC 3.2.1.14
   citrulline [mitochondria] → citrulline [cytosol]
   Genes: SLC25A15

1683. HMR_5105
   H+ [cytosol] + ornithine [mitochondria] → H+ [mitochondria] + ornithine [cytosol]
   Genes: SLC25A15

1684. Hydrolysis of Glycylleucine (No2) (GLYLEUHYDROcNo2)
   4.4803e-06 prot_Q96KP4 [extracellular] + pmet_GLYLEUHYDROc [cytosol] → glycine [cytosol] + leucine [cytosol]
   Genes: CNDP2

1685. Hydrolysis of Glycylleucine (reversible) (No2) (GLYLEUHYDROc_REVNo2)
   4.4803e-06 prot_Q96KP4 [extracellular] + pmet_GLYLEUHYDROc_REV [cytosol] → H2O [cytosol] + Glycylleucine [cytosol]
   Genes: CNDP2

1686. HMR_4982
   sarcosine [cytosol] → sarcosine [extracellular]

1687. (reversible) (HMR_4982_REV)
   sarcosine [extracellular] → sarcosine [cytosol]

1688. HMR_8731
   sarcosine [cytosol] → sarcosine [mitochondria]

1689. (reversible) (HMR_8731_REV)
   sarcosine [mitochondria] → sarcosine [cytosol]

1690. HMR_3850
   sarcosine [cytosol] → sarcosine [peroxisome]

1691. (reversible) (HMR_3850_REV)
   sarcosine [peroxisome] → sarcosine [cytosol]

1692. Transport of Glycine   via Proton Symport, Reversible, Lysosomal (GLYt2rL), EC 2.7.1.31
   glycine [lysosome] + H+ [lysosome] → glycine [cytosol] + H+ [cytosol]
   Genes: SLC36A1

1693. HMR_5049
   asparagine [lysosome] → asparagine [cytosol]
   Genes: SLC36A1

1694. HMR_5050
   aspartate [lysosome] → aspartate [cytosol]
   Genes: SLC36A1

1695. HMR_5051
   cysteine [lysosome] → cysteine [cytosol]
   Genes: SLC36A1

1696. HMR_5052
   glutamine [lysosome] → glutamine [cytosol]
   Genes: SLC36A1

1697. HMR_5054
   histidine [lysosome] → histidine [cytosol]
   Genes: SLC36A1

1698. HMR_5055
   leucine [lysosome] → leucine [cytosol]
   Genes: SLC36A1

1699. HMR_5056
   lysine [lysosome] → lysine [cytosol]
   Genes: SLC36A1

1700. HMR_5057
   methionine [lysosome] → methionine [cytosol]
   Genes: SLC36A1

1701. HMR_5058
   phenylalanine [lysosome] → phenylalanine [cytosol]
   Genes: SLC36A1

1702. HMR_5060
   serine [lysosome] → serine [cytosol]
   Genes: SLC36A1

1703. HMR_5061
   tryptophan [lysosome] → tryptophan [cytosol]
   Genes: SLC36A1

1704. HMR_5062
   tyrosine [lysosome] → tyrosine [cytosol]
   Genes: OCA2 or SLC36A1

1705. HMR_5063
   valine [lysosome] → valine [cytosol]
   Genes: SLC36A1

1706. HMR_5065
   isoleucine [lysosome] → isoleucine [cytosol]
   Genes: SLC36A1

1707. HMR_5066
   threonine [lysosome] → threonine [cytosol]
   Genes: SLC36A1

1708. HMR_5067
   glutamate [lysosome] → glutamate [cytosol]
   Genes: SLC36A1

1709. HMR_5204
   apoA1 [extracellular] → apoA1 [lysosome]

1710. HMR_5214
   haptoglobin [extracellular] → haptoglobin [lysosome]

1711. HMR_7224
   heparan sulfate proteoglycan [extracellular] → heparan sulfate proteoglycan [lysosome]

1712. HMR_7374
   keratan sulfate I [extracellular] → keratan sulfate I [lysosome]

1713. HMR_7454
   keratan sulfate II (core 2-linked) [extracellular] → keratan sulfate II (core 2-linked) [lysosome]

1714. HMR_7483
   keratan sulfate II (core 4-linked) [extracellular] → keratan sulfate II (core 4-linked) [lysosome]

1715. HMR_7512
   chondroitin sulfate B - dermatan sulfate (IdoA2S-GalNAc4S) proteoglycan [extracellular] → chondroitin sulfate B - dermatan sulfate (IdoA2S-GalNAc4S) proteoglycan [lysosome]

1716. HMR_7524
   chondroitin sulfate C (GalNAc6S-GlcA) proteoglycan [extracellular] → chondroitin sulfate C (GalNAc6S-GlcA) proteoglycan [lysosome]

1717. HMR_7540
   chondroitin sulfate D (GlcNAc6S-GlcA2S) proteoglycan [extracellular] → chondroitin sulfate D (GlcNAc6S-GlcA2S) proteoglycan [lysosome]

1718. HMR_7556
   chondroitin sulfate E (GalNAc4,6diS-GlcA) proteoglycan [extracellular] → chondroitin sulfate E (GalNAc4,6diS-GlcA) proteoglycan [lysosome]

1719. HMR_7581
   PA6 [extracellular] → PA6 [lysosome]

1720. HMR_7584
   n2m2nmasn [extracellular] → n2m2nmasn [lysosome]

1721. HMR 7711 (HMR_7711)
   AMP [cytosol] → AMP [lysosome]

1722. HMR 7720 (HMR_7720)
   CMP [cytosol] → CMP [lysosome]

1723. HMR_7730
   CoA [cytosol] → CoA [lysosome]

1724. HMR_7762
   H2O2 [cytosol] → H2O2 [lysosome]

1725. HMR_7799
   ATP [cytosol] + 3 H+ [cytosol] + H2O [cytosol] → ADP [cytosol] + 4 H+ [lysosome] + Pi [cytosol]
   Genes: ATP6V0A1 or ATP6V1H or ATP6AP1 or ATP6V0A4 or TCIRG1 or ATP6V0B or ATP6V0D2 or ATP6V0D1 or ATP6V0A2 or ATP6V0C

1726. HMR_7924
   10-formyl-THF-glu(7) [cytosol] → 10-formyl-THF-glu(7) [lysosome]

1727. HMR_8125
   heptaglutamyl-folate(DHF) [cytosol] → heptaglutamyl-folate(DHF) [lysosome]

1728. HMR_8127
   heptaglutamyl-folate(THF) [cytosol] → heptaglutamyl-folate(THF) [lysosome]

1729. HMR_8858
   UDP [cytosol] → UDP [lysosome]

1730. HMR_0612
   CDP-diacylglycerol-LD-PI pool [lysosome] → CDP-diacylglycerol-LD-PI pool [endoplasmic reticulum]

1731. HMR_5250
   PI pool [lysosome] → PI pool [endoplasmic reticulum]

1732. HMR_5252
   PE-LD pool [lysosome] → PE-LD pool [endoplasmic reticulum]

1733. HMR_4892
   H2O [cytosol] → H2O [Golgi apparatus]

1734. HMR_7201
   Xyl-L-Ser-[protein] [endoplasmic reticulum] → Xyl-L-Ser-[protein] [Golgi apparatus]

1735. HMR_7743
   GDP [cytosol] + H+ [cytosol] → GDP [Golgi apparatus] + H+ [Golgi apparatus]
   Genes: KPNA6 or XPO7 or XPO6

1736. HMR_8920
   mannose [Golgi apparatus] → mannose [cytosol]

1737. HMR_4973
   mannose [cytosol] → mannose [extracellular]
   Genes: SLC2A3 or SLC2A1

1738. (reversible) (HMR_4973_REV)
   mannose [extracellular] → mannose [cytosol]
   Genes: SLC2A3 or SLC2A1

1739. HMR_7307
   (alpha-D-mannosyl)8-beta-D-mannosyl-diacetylchitobiosyl-L-asparagine (protein) [endoplasmic reticulum] → (alpha-D-mannosyl)8-beta-D-mannosyl-diacetylchitobiosyl-L-asparagine (protein) [Golgi apparatus]

1740. HMR_4894
   O2 [cytosol] → O2 [endoplasmic reticulum]

1741. HMR_7272
   dolichyl-phosphate-D-mannose [cytosol] → dolichyl-phosphate-D-mannose [endoplasmic reticulum]

1742. HMR_7273
   G00006 [cytosol] → G00006 [endoplasmic reticulum]

1743. HMR_7789
   FADH2 [cytosol] → FADH2 [endoplasmic reticulum]

1744. Biotin Transport via Sodium Symport (BTNt3i)
   ATP [cytosol] + biotin [extracellular] + H2O [cytosol] + Na+ [extracellular] → ADP [cytosol] + biotin [cytosol] + H+ [cytosol] + Na+ [cytosol] + Pi [cytosol]
   Genes: SLC5A6

1745. Biotin Uptake (Antiport) (BTNt4i)
   biotin [extracellular] + H+ [cytosol] → biotin [cytosol] + H+ [extracellular]
   Genes: SLC19A3

1746. Transport of Lipoate  via Sodium Symport (LIPOti)
   ATP [cytosol] + H2O [cytosol] + lipoic acid [extracellular] + Na+ [extracellular] → ADP [cytosol] + H+ [cytosol] + lipoic acid [cytosol] + Na+ [cytosol] + Pi [cytosol]
   Genes: SLC5A6

1747. Sodium Transport (Uniport) (NAt)
   Na+ [extracellular] → Na+ [cytosol]
   Genes: SLC5A3

1748. Sodium/Ammonium Proton Antiporter (NAt5)
   Na+ [cytosol] + NH4+ [extracellular] → Na+ [extracellular] + NH4+ [cytosol]
   Genes: SLC9A3 or SLC9A1

1749. Phosphate Transport, Endoplasmic Reticulum (PIter)
   Pi [endoplasmic reticulum] → Pi [cytosol]
   Genes: SLC37A4

1750. Pantothenate Sodium Symporter Ii (PNTOt5)
   ATP [cytosol] + H2O [cytosol] + Na+ [extracellular] + pantothenate [extracellular] → ADP [cytosol] + H+ [cytosol] + Na+ [cytosol] + pantothenate [cytosol] + Pi [cytosol]
   Genes: SLC5A6

1751. Thiamine Diphosphate Transport in via Anion Antiport, Mitochondria (THMPPtm)
   2 H2O [mitochondria] + thiamin-PP [cytosol] → 2 H2O [cytosol] + thiamin-PP [mitochondria]

1752. Thiamine Triphosphate Transport in via Anion Antiport (THMTPt)
   3 H2O [extracellular] + thiamin-PPP [cytosol] → 3 H2O [cytosol] + thiamin-PPP [extracellular]
   Genes: SLC19A1

1753. Phosphate Transport In/Out via Na+ Symporter (PIt8)
   1.5 Na+ [extracellular] + Pi [extracellular] → 1.5 Na+ [cytosol] + Pi [cytosol]
   Genes: SLC20A1 or SLC20A2

1754. Transport of Pristanoylcoa from Cytosol to Peroxisomes. (PRISTCOAtcx)
   ATP [cytosol] + H2O [cytosol] + Pristanoyl Coenzyme A [cytosol] → ADP [cytosol] + H+ [cytosol] + Pi [cytosol] + Pristanoyl Coenzyme A [peroxisome]
   Genes: ABCD3

1755. Transport of Stearoyl Coenzyme A from Cytosol to Peroxisomes (STCOATxc)
   ATP [cytosol] + H2O [cytosol] + stearoyl-CoA [cytosol] → ADP [cytosol] + H+ [cytosol] + Pi [cytosol] + stearoyl-CoA [peroxisome]
   Genes: ABCD1

1756. Transport of Stearidonylcoa into Peroxisomes. (STRDNCCOAtxc)
   (6Z,9Z,12Z,15Z)-octadecatetraenoyl-CoA [cytosol] + ATP [cytosol] + H2O [cytosol] → ADP [cytosol] + H+ [cytosol] + Pi [cytosol] + (6Z,9Z,12Z,15Z)-octadecatetraenoyl-CoA [peroxisome]
   Genes: ABCD1

1757. Transport of L-Ascorbate by Svct1 Or Svct2 Transporter (ASCBSVCTtc)
   ascorbate [extracellular] + ATP [cytosol] + H2O [cytosol] + 2 Na+ [extracellular] → ADP [cytosol] + ascorbate [cytosol] + H+ [cytosol] + 2 Na+ [cytosol] + Pi [cytosol]
   Genes: SLC23A2

1758. Transport of Beta Alanine by Pat1 in Renal And Intestinal Cells (BALAPAT1tc)
   beta-alanine [extracellular] + H+ [extracellular] → beta-alanine [cytosol] + H+ [cytosol]
   Genes: SLC36A1

1759. Transport of L-Histidine by Hpt3 Or Hpt4 Peptide Transporters (HIShPTtc)
   H+ [lysosome] + histidine [lysosome] → H+ [cytosol] + histidine [cytosol]
   Genes: SLC15A3 or SLC15A4

1760. Transport of Ubiquinone into Mitochondria (q10tm)
   ubiquinone [cytosol] → ubiquinone [mitochondria]

1761. Transport of S-Adenosyl-L-Homocysteine (AHCYSte)
   SAH [extracellular] → SAH [cytosol]

1762. Phosphatidylglycerol Transport by ABCa3 (PGLYCABCte)
   ATP [cytosol] + H2O [cytosol] + PG-CL pool [cytosol] → ADP [cytosol] + H+ [cytosol] + Pi [cytosol] + PG-CL pool [extracellular]
   Genes: ABCA3

1763. Transport of O-Propanoylcarnitine (PCRNte)
   Na+ [cytosol] + O-propanoylcarnitine [cytosol] → Na+ [extracellular] + O-propanoylcarnitine [extracellular]
   Genes: SLC22A5

1764. Transport of 6Z,9Z-Octadecadienoylcarnitine (LNELDCCRNte)
   (6Z,9Z)-octadecadienoylcarnitine [cytosol] + Na+ [cytosol] → Na+ [extracellular] + (6Z,9Z)-octadecadienoylcarnitine [extracellular]
   Genes: SLC22A5

1765. Transport of L-Oleoylcarnitine (ODECRNte)
   Na+ [cytosol] + octadecenoylcarnitine(5) [cytosol] → Na+ [extracellular] + octadecenoylcarnitine(5) [extracellular]
   Genes: SLC22A5

1766. Transport of O-Octadecanoyl-R-Carnitine (STCRNte)
   Na+ [cytosol] + stearoylcarnitine [cytosol] → Na+ [extracellular] + stearoylcarnitine [extracellular]
   Genes: SLC22A5

1767. Transport of L-Palmitoylcarnitine (PMTCRNte)
   L-palmitoylcarnitine [cytosol] + Na+ [cytosol] → Na+ [extracellular] + L-palmitoylcarnitine [extracellular]
   Genes: SLC22A5

1768. Transport of Palmitoleoyl-Carnitine (HDCECRNte)
   Na+ [cytosol] + palmitoleoyl-carnitine [cytosol] → Na+ [extracellular] + palmitoleoyl-carnitine [extracellular]
   Genes: SLC22A5

1769. Extracellular Transport of Sphingomyeline, Active Transport (SPHMYLN_HsATPte), EC 3.6.3.44
   ATP [cytosol] + H2O [cytosol] + SM pool [cytosol] → ADP [cytosol] + H+ [cytosol] + Pi [cytosol] + SM pool [extracellular]
   Genes: ABCC1

1770. Transport by Atb Binding Cassette Transporter ABCc2 into Extracellular Space (C05769te), EC 3.6.3.44
   ATP [cytosol] + coproporphyrin I [cytosol] + H2O [cytosol] → ADP [cytosol] + coproporphyrin I [extracellular] + H+ [cytosol] + Pi [cytosol]
   Genes: ABCC2

1771. Transport in via Sodium Symport into Extracellular Space (SELMETHte)
   Na+ [extracellular] + selenomethionine [extracellular] → Na+ [cytosol] + selenomethionine [cytosol]
   Genes: SLC38A2 or SLC22A5

1772. Transport (ATP-Dependent) into Extracellular Space (CE7085te)
   5(S)-HEPE [cytosol] + ATP [cytosol] + H2O [cytosol] → ADP [cytosol] + H+ [cytosol] + Pi [cytosol] + 5(S)-HEPE [extracellular]
   Genes: ABCC1 or ABCC4

1773. Transport (ATP-Dependent) into Extracellular Space (CE7096te), EC 3.6.3.44
   5,15-DiHETE [cytosol] + ATP [cytosol] + H2O [cytosol] → ADP [cytosol] + H+ [cytosol] + Pi [cytosol] + 5,15-DiHETE [extracellular]
   Genes: ABCC1 or ABCC4

1774. Transport (ATP-Dependent) into Extracellular Space (CE4877te)
   15-deoxy-prostaglandin J2 [cytosol] + ATP [cytosol] + H2O [cytosol] → ADP [cytosol] + H+ [cytosol] + Pi [cytosol] + 15-deoxy-prostaglandin J2 [extracellular]
   Genes: ABCC1 or ABCC4

1775. Transport (ATP-Dependent) into Extracellular Space (CE1447te), EC 3.6.3.44
   11-dehydro-thromboxane B2 [cytosol] + ATP [cytosol] + H2O [cytosol] → ADP [cytosol] + H+ [cytosol] + Pi [cytosol] + 11-dehydro-thromboxane B2 [extracellular]
   Genes: ABCC1 or ABCC4

1776. Uptake via Octn2 Transporter into Extracellular Space (HDD2CRNte2)
   Na+ [extracellular] + hexadecenoylcarnitine(9) [extracellular] → hexadecenoylcarnitine(9) [cytosol] + Na+ [cytosol]
   Genes: SLC1A5 or SLC22A5

1777. Transport As Vitamin D (1A25DHVITD3te)
   calcitriol [extracellular] → calcitriol [cytosol]
   Genes: SCARB1

1778. Transport of 15(R)-HEPE, Endoplasmatic Reticulum, Active Transport (CE7081tr)
   15(R)-HEPE [endoplasmic reticulum] + ATP [endoplasmic reticulum] + H2O [endoplasmic reticulum] → 15(R)-HEPE [cytosol] + ADP [endoplasmic reticulum] + H+ [endoplasmic reticulum] + Pi [endoplasmic reticulum]

1779. Dopamine 4-O-Glucuronide Transport (DOPA4GLCURt), EC 3.6.3.44
   ATP [cytosol] + H2O [cytosol] + Dopamine-4-O-Glucuronide [cytosol] → ADP [cytosol] + H+ [cytosol] + Pi [cytosol] + Dopamine-4-O-Glucuronide [extracellular]
   Genes: ABCC1

1780. Dopamine 3-O-Glucuronide Transport (DOPA3GLCURt), EC 3.6.3.44
   ATP [cytosol] + H2O [cytosol] + Dopamine-3-O-Glucuronide [cytosol] → ADP [cytosol] + H+ [cytosol] + Pi [cytosol] + Dopamine-3-O-Glucuronide [extracellular]
   Genes: ABCC1

1781. Transport of 5-S-Glutathionyl-L-Dopa (CE5026t), EC 3.6.3.44
   5-S-glutathionyl-L-dopa [cytosol] + ATP [cytosol] + H2O [cytosol] → ADP [cytosol] + H+ [cytosol] + Pi [cytosol] + 5-S-glutathionyl-L-dopa [extracellular]
   Genes: RALBP1 or ABCC1

1782. Transport of 5-S-Glutathionyl-Dopamine (CE5025t), EC 3.6.3.44
   5-S-glutathionyl-dopamine [cytosol] + ATP [cytosol] + H2O [cytosol] → ADP [cytosol] + H+ [cytosol] + Pi [cytosol] + 5-S-glutathionyl-dopamine [extracellular]
   Genes: RALBP1 or ABCC1

1783. Ganglioside Ga1 (Asialo Gm1) Endocytosis (GA1tl)
   GA1 [extracellular] → GA1 [lysosome]

1784. Lactosylceramide Endocytosis (GALGLUSIDEtg2)
   Galactosyl Glucosyl Ceramide [extracellular] → Galactosyl Glucosyl Ceramide [Golgi apparatus]

1785. Ganglioside Gm1 Endocytosis (GM1tl)
   Ganglioside Gm1 [extracellular] → Ganglioside Gm1 [lysosome]

1786. ADP/ATP Transporter, Golgi (ATPtg)
   ADP [Golgi apparatus] + ATP [cytosol] → ADP [cytosol] + ATP [Golgi apparatus]

1787. Glucuronidated bile acid excretion (CA-24G) (CA24Gte)
   ATP [cytosol] + H2O [cytosol] + Cholic acid-24glucuronide, CA-24G [cytosol] → ADP [cytosol] + H+ [cytosol] + Pi [cytosol] + Cholic acid-24glucuronide, CA-24G [extracellular]
   Genes: ABCC2 or ABCG2

1788. Glucuronidated bile acid excretion (CDCA-24G) (CDCA24Gte)
   ATP [cytosol] + H2O [cytosol] + Chenodeoxycholic acid-24glucuronide, CDCA-24G [cytosol] → ADP [cytosol] + H+ [cytosol] + Pi [cytosol] + Chenodeoxycholic acid-24glucuronide, CDCA-24G [extracellular]
   Genes: ABCC2 or ABCG2

1789. Glucuronidated bile acid excretion (CDCA-3G) (CDCA3Gte)
   ATP [cytosol] + H2O [cytosol] + Chenodeoxycholic acid-3glucuronide, CDCA-3G [cytosol] → ADP [cytosol] + H+ [cytosol] + Pi [cytosol] + Chenodeoxycholic acid-3glucuronide, CDCA-3G [extracellular]
   Genes: ABCC2 or ABCG2

1790. Glucuronidated bile acid excretion (DCA-24g) (DCA24Gte)
   ATP [cytosol] + H2O [cytosol] + Deoxycholic acid-24glucuronide, CDA-24G [cytosol] → ADP [cytosol] + H+ [cytosol] + Pi [cytosol] + Deoxycholic acid-24glucuronide, CDA-24G [extracellular]
   Genes: ABCC2 or ABCG2

1791. Glucuronidated bile acid excretion (DCA-3G) (DCA3Gte)
   ATP [cytosol] + H2O [cytosol] + Deoxycholic acid-3glucuronide, CDA-3G [cytosol] → ADP [cytosol] + H+ [cytosol] + Pi [cytosol] + Deoxycholic acid-3glucuronide, CDA-3G [extracellular]
   Genes: ABCC2 or ABCG2

1792. Glucuronidated bile acid excretion (HCA-24G) (HCA24Gte)
   ATP [cytosol] + H2O [cytosol] + Hyocholic acid-24glucuronide, HCA-24G [cytosol] → ADP [cytosol] + H+ [cytosol] + Pi [cytosol] + Hyocholic acid-24glucuronide, HCA-24G [extracellular]
   Genes: ABCC2 or ABCG2

1793. Glucuronidated bile acid excretion (HCA-6G) (HCA6Gte)
   ATP [cytosol] + H2O [cytosol] + Hyocholic acid-6glucuronide, HCA-6G [cytosol] → ADP [cytosol] + H+ [cytosol] + Pi [cytosol] + Hyocholic acid-6glucuronide, HCA-6G [extracellular]
   Genes: ABCC2 or ABCG2

1794. Glucuronidated bile acid excretion (HDCA-24G) (HDCA24Gte)
   ATP [cytosol] + H2O [cytosol] + Hyodeoxycholic acid-24glucuronide, HDCA-24G [cytosol] → ADP [cytosol] + H+ [cytosol] + Pi [cytosol] + Hyodeoxycholic acid-24glucuronide, HDCA-24G [extracellular]
   Genes: ABCC2 or ABCG2

1795. Glucuronidated bile acid excretion (HDCA-6G) (HDCA6Gte)
   ATP [cytosol] + H2O [cytosol] + Hyodeoxycholic acid-6glucuronide, HDCA-6G [cytosol] → ADP [cytosol] + H+ [cytosol] + Pi [cytosol] + Hyodeoxycholic acid-6glucuronide, HDCA-6G [extracellular]
   Genes: ABCC2 or ABCG2

1796. Glucuronidated bile acid excretion (LCA-24G) (LCA24Gte)
   ATP [cytosol] + H2O [cytosol] + Lithocholic acid-24glucuronide, CDCA-24G [cytosol] → ADP [cytosol] + H+ [cytosol] + Pi [cytosol] + Lithocholic acid-24glucuronide, CDCA-24G [extracellular]
   Genes: ABCC2 or ABCG2

1797. Glucuronidated bile acid excretion (LCA-3G) (LCA3Gte)
   ATP [cytosol] + H2O [cytosol] + Lithocholic acid-3glucuronide, CDCA-3G [cytosol] → ADP [cytosol] + H+ [cytosol] + Pi [cytosol] + Lithocholic acid-3glucuronide, CDCA-3G [extracellular]
   Genes: ABCC2 or ABCG2

1798. Htmi
   H+ [inner mitochondria] → H+ [mitochondria]
   Genes: SLC25A14 or SLC25A27 or UCP2

1799. HMR_10023
   biomass [cytosol] → biomass [extracellular]

1800. HMR_4874
   NH3 [cytosol] → NH3 [mitochondria]

1801. HMR_4922
   CO2 [cytosol] → CO2 [mitochondria]

1802. HMR_3947
   H2O2 [cytosol] → H2O2 [peroxisome]

1803. HMR_4900
   O2 [cytosol] → O2 [peroxisome]

1804. HMR_4915
   CoA [cytosol] → CoA [peroxisome]

1805. Transport of NAD into Mitochondria (NADtm)
   NAD+ [cytosol] → NAD+ [mitochondria]

1806. (reversible) (HMR_4885_REV)
   H2O [extracellular] → H2O [cytosol]
   Genes: AQP3 or AQP1

1807. (reversible) (HMR_4896_REV)
   O2 [extracellular] → O2 [cytosol]

1808. (reversible) (HMR_4919_REV)
   CO2 [extracellular] → CO2 [cytosol]

1809. (reversible) (HMR_5303_REV)
   ATP [extracellular] → ATP [cytosol]

1810. (reversible) (HMR_4914_REV)
   CoA [mitochondria] → CoA [cytosol]
   Genes: SLC25A16

1811. (reversible) (HMR_5022_REV)
   NH4+ [mitochondria] → NH4+ [cytosol]
   Genes: RHCG

1812. (reversible) (HMR_6328_REV)
   ADP [mitochondria] + ATP [cytosol] → ADP [cytosol] + ATP [mitochondria]
   Genes: SLC25A5 or SLC25A4 or ENSG00000169100

1813. (reversible) (HMR_7769_REV)
   SAH [mitochondria] + SAM [cytosol] → SAH [cytosol] + SAM [mitochondria]
   Genes: SLC25A26

1814. (reversible) (HMR_4277_REV)
   NH3 [nucleus] → NH3 [cytosol]

1815. (reversible) (HMR_7765_REV)
   SAM [nucleus] → SAM [cytosol]

1816. (reversible) (HMR_7792_REV)
   GTP [nucleus] → GTP [cytosol]

1817. (reversible) (HMR_7711_REV)
   AMP [lysosome] → AMP [cytosol]

1818. (reversible) (HMR_7720_REV)
   CMP [lysosome] → CMP [cytosol]

1819. (reversible) (HMR_7730_REV)
   CoA [lysosome] → CoA [cytosol]

1820. (reversible) (HMR_7762_REV)
   H2O2 [lysosome] → H2O2 [cytosol]

1821. (reversible) (HMR_8858_REV)
   UDP [lysosome] → UDP [cytosol]

1822. (reversible) (HMR_4892_REV)
   H2O [Golgi apparatus] → H2O [cytosol]

1823. (reversible) (HMR_7743_REV)
   GDP [Golgi apparatus] + H+ [Golgi apparatus] → GDP [cytosol] + H+ [cytosol]
   Genes: KPNA6 or XPO7 or XPO6

1824. (reversible) (HMR_4894_REV)
   O2 [endoplasmic reticulum] → O2 [cytosol]

1825. Sodium Transport (Uniport) (reversible) (NAt_REV)
   Na+ [cytosol] → Na+ [extracellular]
   Genes: SLC5A3

1826. Sodium/Ammonium Proton Antiporter (reversible) (NAt5_REV)
   Na+ [extracellular] + NH4+ [cytosol] → Na+ [cytosol] + NH4+ [extracellular]
   Genes: SLC9A3 or SLC9A1

1827. Phosphate Transport, Endoplasmic Reticulum (reversible) (PIter_REV)
   Pi [cytosol] → Pi [endoplasmic reticulum]
   Genes: SLC37A4

1828. Phosphate Transport In/Out via Na+ Symporter (reversible) (PIt8_REV)
   1.5 Na+ [cytosol] + Pi [cytosol] → 1.5 Na+ [extracellular] + Pi [extracellular]
   Genes: SLC20A1 or SLC20A2

1829. Transport of Ubiquinone into Mitochondria (reversible) (q10tm_REV)
   ubiquinone [mitochondria] → ubiquinone [cytosol]

1830. Transport of S-Adenosyl-L-Homocysteine (reversible) (AHCYSte_REV)
   SAH [cytosol] → SAH [extracellular]

1831. (reversible) (HMR_4874_REV)
   NH3 [mitochondria] → NH3 [cytosol]

1832. (reversible) (HMR_4922_REV)
   CO2 [mitochondria] → CO2 [cytosol]

1833. (reversible) (HMR_3947_REV)
   H2O2 [peroxisome] → H2O2 [cytosol]

1834. (reversible) (HMR_4900_REV)
   O2 [peroxisome] → O2 [cytosol]

1835. (reversible) (HMR_4915_REV)
   CoA [peroxisome] → CoA [cytosol]

1836. Transport of NAD into Mitochondria (reversible) (NADtm_REV)
   NAD+ [mitochondria] → NAD+ [cytosol]

1837. (No1) (HMR_1665No1)
   cholate [peroxisome] + 0.00017815 prot_Q9Y2P5 [extracellular] → cholate [cytosol]
   Genes: SLC27A5

1838. (No1) (HMR_1666No1)
   cholate [mitochondria] + 0.00017815 prot_Q9Y2P5 [extracellular] → cholate [cytosol]
   Genes: SLC27A5

1839. (No1) (HMR_4271No1)
   NADH [mitochondria] + NADP+ [mitochondria] + H+ [inner mitochondria] + 3.4e-06 prot_Q13423 [extracellular] → H+ [mitochondria] + NAD+ [mitochondria] + NADPH [mitochondria]
   Genes: NNT

1840. (arm) (arm_HMR_0006)
   VLDL → pmet_HMR_0006  (extracellular)
   Genes: MGLL or ABHD12 or SDC1 or HSPG2 or ABHD6 or LPL

1841. (No1) (HMR_0006No1)
   0.00024582 prot_Q99685 + pmet_HMR_0006 → 10385 TAG-VLDL pool + VLDL remnant  (extracellular)
   Genes: MGLL

1842. (No1) (HMR_0007No1)
   H2O + TAG-VLDL pool + 5.7636e-07 prot_P06858 → 1,2-diacylglycerol-VLDL pool + fatty acid-VLDL pool  (extracellular)
   Genes: LPL

1843. (No1) (HMR_0008No1)
   1,2-diacylglycerol-VLDL pool + H2O + 5.7636e-07 prot_P06858 → 1-acylglycerol-VLDL pool + fatty acid-VLDL pool  (extracellular)
   Genes: LPL

1844. HMR_0009
   1-acylglycerol-VLDL pool [extracellular] → 1-acylglycerol-VLDL pool [cytosol]

1845. HMR_5241
   VLDL remnant [extracellular] → VLDL remnant [lysosome]
   Genes: LDLR

1846. (No2) (HMR_0006No2)
   0.00024582 prot_Q8N2K0 + pmet_HMR_0006 → 10385 TAG-VLDL pool + VLDL remnant  (extracellular)
   Genes: ABHD12

1847. (No3) (HMR_0006No3)
   0.00024582 prot_P18827 + pmet_HMR_0006 → 10385 TAG-VLDL pool + VLDL remnant  (extracellular)
   Genes: SDC1

1848. (No4) (HMR_0006No4)
   0.00024582 prot_P98160 + pmet_HMR_0006 → 10385 TAG-VLDL pool + VLDL remnant  (extracellular)
   Genes: HSPG2

1849. (No5) (HMR_0006No5)
   0.00024582 prot_Q9BV23 + pmet_HMR_0006 → 10385 TAG-VLDL pool + VLDL remnant  (extracellular)
   Genes: ABHD6

1850. (No6) (HMR_0006No6)
   5.7636e-07 prot_P06858 + pmet_HMR_0006 → 10385 TAG-VLDL pool + VLDL remnant  (extracellular)
   Genes: LPL

1851. (No1) (HMR_0470No1)
   ATP [cytosol] + bile-PC pool [cytosol] + H2O [cytosol] + 9.4162e-05 prot_P21439 [extracellular] → ADP [cytosol] + bile-PC pool [extracellular] + H+ [cytosol] + Pi [cytosol]
   Genes: ABCB4

1852. (arm) (arm_HMR_6512)
   FAD → pmet_HMR_6512  (cytosol)
   Genes: MTREX or PHPT1 or MTMR1 or PLPP1 or TRNT1 or MTMR2 or SGPP1 or MTMR6 or PLPP2 or PLPP3

1853. (No1) (HMR_6512No1)
   pmet_HMR_6512 [cytosol] + 1.2513e-05 prot_P42285 [extracellular] → FAD [extracellular]
   Genes: MTREX

1854. (No2) (HMR_6512No2)
   1.5432e-05 prot_Q9NRX4 [extracellular] + pmet_HMR_6512 [cytosol] → FAD [extracellular]
   Genes: PHPT1

1855. (No3) (HMR_6512No3)
   2.8607e-07 prot_Q13613 [extracellular] + pmet_HMR_6512 [cytosol] → FAD [extracellular]
   Genes: MTMR1

1856. (No4) (HMR_6512No4)
   7.8468e-07 prot_O14494 [extracellular] + pmet_HMR_6512 [cytosol] → FAD [extracellular]
   Genes: PLPP1

1857. (No5) (HMR_6512No5)
   pmet_HMR_6512 [cytosol] + 0.0030864 prot_Q96Q11 [extracellular] → FAD [extracellular]
   Genes: TRNT1

1858. (No6) (HMR_6512No6)
   2.8607e-07 prot_Q13614 [extracellular] + pmet_HMR_6512 [cytosol] → FAD [extracellular]
   Genes: MTMR2

1859. (No7) (HMR_6512No7)
   2.8607e-07 prot_Q9BX95 [extracellular] + pmet_HMR_6512 [cytosol] → FAD [extracellular]
   Genes: SGPP1

1860. (No8) (HMR_6512No8)
   2.8607e-07 prot_Q9Y217 [extracellular] + pmet_HMR_6512 [cytosol] → FAD [extracellular]
   Genes: MTMR6